Methylglyoxal Metabolism in an organism or community that the file does not name
Subsystem of Sacccaromyces (27410/group-assignment-2021-Group-69420-lycopene-production-in-S.cerevisiae), a genome-scale metabolic model of an organism or community that the file does not name. It holds 4 reactions and 4 genes.
The model file names no subsystems; reactions are grouped by the subsystem or pathway that their identifiers have in BiGG, VMH, KEGG or MetaCyc, so a group may be only a fragment of its pathway.

1. Methylglyoxal synthase, EC 4.2.3.3
   Dihydroxyacetone phosphate => Methylglyoxal + Phosphate  (cytosol)
   Genes: none (spontaneous)

2. L-Lactaldehyde:NADP+ 1-oxidoreductase, EC 1.2.1.49
   H+ + Methylglyoxal + NADPH => L-Lactaldehyde + NADP+  (cytosol)
   Genes: NP_011972.1 or NP_014490.1

3. Lactoylglutathione lyase, EC 4.4.1.5
   Reduced glutathione + Methylglyoxal => (R)-S-Lactoylglutathione  (cytosol)
   Genes: NP_013710.1

4. Hydroxyacylglutathione hydrolase, EC 3.1.2.6
   H2O + (R)-S-Lactoylglutathione => Reduced glutathione + H+ + D-Lactate  (cytosol)
   Genes: NP_010558.3